Biomass composition in an organism or community that the file does not name
Subsystem of iMT1026 (desmondlun/MOST), a genome-scale metabolic model of an organism or community that the file does not name. It holds 8 reactions.

1. Phospholipid composition (mmol/mmol)
   0.5066 Phosphatidylcholine, yeast-specific + 0.0246 Phosphatidate, yeast-specific + 0.0645 phosphatidylserine, yeast-specific + 0.0617 phosphatidyl-1D-myo-inositol, yeast-specific + 0.3287 phosphatidylethanolamine, yeast-specific + 0.0138 Cardiolipin, yeast-specific -> PHOSPHOLIPID  (cytosol)

2. Biomass composition (g/g)
   71.98 H2O + 71.98 ATP + 0.062 Lipids + 0.37 Protein + 0.369 Carbohydrates + 0.066 RNA + 0.0013 DNA + Cofactors and small molecules -> 71.98 H+ + 71.98 Phosphate + 71.98 ADP + Biomass  (cytosol)

3. Biomass composition 80:20 (g/g)
   104.7 H2O + 104.7 ATP + 0.088 Lipids + 0.349 Protein + 0.359 Carbohydrates + 0.05 RNA + 0.001 DNA + Cofactors and small molecules -> 104.7 H+ + 104.7 Phosphate + 104.7 ADP + Biomass  (cytosol) Closed in the default model.

4. Biomass composition 60:40 (g/g)
   125.65 H2O + 94.71 ATP + 0.065 Lipids + 0.378 Protein + 0.304 Carbohydrates + 0.053 RNA + 0.0015 DNA + Cofactors and small molecules -> 94.71 H+ + 94.71 Phosphate + 94.71 ADP + Biomass  (cytosol) Closed in the default model.

5. Biomass composition 40:60 (g/g)
   21.067 H2O + 125.65 ATP + 0.073 Lipids + 0.427 Protein + 0.291 Carbohydrates + 0.045 RNA + 0.0029 DNA + Cofactors and small molecules -> 125.65 H+ + 125.65 Phosphate + 125.65 ADP + Biomass  (cytosol) Closed in the default model.

6. Biomass composition 80:20 (g/g)
   69.79 H2O + 69.79 ATP + 0.016 Lipids + 0.385 Protein + 0.388 Carbohydrates + 0.069 RNA + 0.0013 DNA + Cofactors and small molecules -> 69.79 H+ + 69.79 Phosphate + 69.79 ADP + Biomass  (cytosol) Closed in the default model.

7. Biomass composition 60:40 (g/g)
   90.8 H2O + 90.8 ATP + 0.019 Lipids + 0.421 Protein + 0.371 Carbohydrates + 0.063 RNA + 0.0017 DNA + Cofactors and small molecules -> 90.8 H+ + 90.8 Phosphate + 90.8 ADP + Biomass  (cytosol) Closed in the default model.

8. Biomass composition 40:60 (g/g)
   89.69 H2O + 89.69 ATP + 0.057 Lipids + 0.368 Protein + 0.33 Carbohydrates + 0.065 RNA + 0.0019 DNA + Cofactors and small molecules -> 89.69 H+ + 89.69 Phosphate + 89.69 ADP + Biomass  (cytosol) Closed in the default model.